One subsystem of HS (PaulineGHG/aucomana), a genome-scale metabolic model of an organism or community that the file does not name: 4 reactions and 5 genes.

- D-Arabinose <=> D-ribulose in the cytosol. L-fucose isomerase, encoded by CP000802_1_2938.
- D-ribulose + ATP => H+ + D-ribulose 1-phosphate + ADP in the cytosol. L-fuculokinase, encoded by CP000802_1_2939.
- D-ribulose 1-phosphate => glycolaldehyde + glycerone phosphate in the cytosol. L-fuculose phosphate aldolase, encoded by (CP000802_1_2936) or (CP000802_1_2867).
- H2O + NAD+ + glycolaldehyde => glycolate + NADH + 2 H+ in the cytosol. aldehyde dehydrogenase A, encoded by CP000802_1_1493.

Subsystem: D-arabinose degradation I